One subsystem of EMBL GEMs Bacillus rubiinfantis, a genome-scale metabolic model of Bacillus rubiinfantis: 3 reactions and 2 genes.
The model file names no subsystems; reactions are grouped by the subsystem or pathway that their identifiers have in BiGG, VMH, KEGG or MetaCyc, so a group may be only a fragment of its pathway.

- Acetyl-CoA + H2O + 2,3,4,5-Tetrahydrodipicolinate -> CoA + N-Acetyl-L-2-amino-6-oxopimelate in the cytosol. L-2,3,4,5-tetrahydrodipicolinate N2-acetyltransferase (EC 2.3.1.89), encoded by WP_042353985.1.
- L-Glutamate + N-Acetyl-L-2-amino-6-oxopimelate <-> 2-Oxoglutarate + N6-Acetyl-LL-2,6-diaminoheptanedioate in the cytosol. E N-acetyl-L,L-diaminopimelate aminotransferase (EC 2.6.1.-), encoded by WP_082193362.1.
- H2O + N6-Acetyl-LL-2,6-diaminoheptanedioate <-> LL-2,6-Diaminoheptanedioate + Acetate in the cytosol. N-acetyl-L,L-diaminopimelate deacetylase (EC 3.5.1.47), no gene assigned.

Subsystem: Lysine biosynthesis